Cardiolipin Biosynthesis CL(8:0/a-15:0/18:0/a-21:0) (SMP0359175)

Organism: Homo sapiens
Category: Metabolite Pathway / Metabolic

Summary:
Cardiolipin (CL) is an important component of the inner mitochondrial membrane where it constitutes about 20% of the total lipid composition. It is essential for the optimal function of numerous enzymes that are involved in mitochondrial energy metabolism (Wikipedia). Cardiolipin biosynthesis occurs mainly in the mitochondria, but there also exists an alternative synthesis route for CDP-diacylglycerol that takes place in the endoplasmic reticulum. This second route may supplement this pathway. All membrane-localized enzymes are coloured dark green in the image. First, dihydroxyacetone phosphate (or glycerone phosphate) from glycolysis is used by the cytosolic enzyme glycerol-3-phosphate dehydrogenase [NAD(+)] to synthesize sn-glycerol 3-phosphate. Second, the mitochondrial outer membrane enzyme glycerol-3-phosphate acyltransferase esterifies an acyl-group to the sn-1 position of sn-glycerol 3-phosphate to form 1-acyl-sn-glycerol 3-phosphate (lysophosphatidic acid or LPA). Third, the enzyme 1-acyl-sn-glycerol-3-phosphate acyltransferase converts LPA into phosphatidic acid (PA or 1,2-diacyl-sn-glycerol 3-phosphate) by esterifying an acyl-group to the sn-2 position of the glycerol backbone. PA is then transferred to the inner mitochondrial membrane to continue cardiolipin synthesis. Fourth, magnesium-dependent phosphatidate cytidylyltransferase catalyzes the conversion of PA into CDP-diacylglycerol. Fifth, CDP-diacylglycerol--glycerol-3-phosphate 3-phosphatidyltransferase synthesizes phosphatidylglycerophosphate (PGP). Sixth, phosphatidylglycerophosphatase and protein-tyrosine phosphatase dephosphorylates PGP to form phosphatidylglycerol (PG). Last, cardiolipin synthase catalyzes the synthesis of cardiolipin by transferring a phosphatidyl group from a second CDP-diacylglycerol to PG. It requires a divalent metal cation cofactor.

Reactions among these elements:
1. Dihydroxyacetone phosphate + NADH => Glycerol 3-phosphate + NAD; catalyst: Glycerol-3-phosphate dehydrogenase [NAD(+)], cytoplasmic (GPD1)
2. Octanoyl-CoA + Glycerol 3-phosphate => Coenzyme A + LysoPA(8:0/0:0); catalyst: Glycerol-3-phosphate acyltransferase (GPAM)
3. LysoPA(8:0/0:0) + Anteisopentadecanoyl-CoA => Coenzyme A + PA(8:0/a-15:0); catalyst: 1-Acyl-sn-glycerol-3-phosphate acyltransferase epsilon

Proteins:
Glycerol-3-phosphate dehydrogenase [NAD(+)], cytoplasmic (GPD1, P21695); 1-Acyl-sn-glycerol-3-phosphate acyltransferase epsilon (AGPAT5, Q9NUQ2); Phosphatidate cytidylyltransferase 2 (CDS2, O95674); CDP-diacylglycerol--glycerol-3-phosphate 3-phosphatidyltransferase, mitochondrial (PGS1, Q32NB8); Phosphatidylglycerophosphatase and protein-tyrosine phosphatase 1 (PTPMT1, Q8WUK0); Cardiolipin synthase (CRLS1, Q9UJA2); Glycerol-3-phosphate acyltransferase

Genes in the diagram:
GPAM

Metabolites:
Anteisopentadecanoyl-CoA; Coenzyme A; Cytidine monophosphate; Cytidine triphosphate; Dihydroxyacetone phosphate; Glycerol 3-phosphate; Hydrogen Ion; LysoPA(8:0/0:0); NAD; NADH; Octanoyl-CoA; PA(8:0/a-15:0); PG(16:0/16:0); Phosphate; Pyrophosphate; Water

References:
PMID 16678169, PMID 21173190, PMID 22409430, PMID 16460752, PMID 24549054, PMID 7772607, PMID 14702039, PMID 17974005